One subsystem of Path2Models BMID000000141506, a genome-scale metabolic model of Prochlorococcus marinus (strain NATL1A): 4 reactions and 2 genes.
The model assigns no subsystems; reactions are grouped by the KEGG pathway of their KEGG reaction, so a group may be only a fragment of its pathway. Arrows are two-way because the pipeline did not curate directions.

- H(+) + indole-3-acetonitrile + 2 H2O ⇌ H(+) + NH4(+) + indole-3-acetate in the intracellular. 3-Indoleacetonitrile aminohydrolase (EC 3.5.5.1), encoded by NATL1_06731.
- H2O + indole-3-acetaldehyde + NAD(+) ⇌ 2 H(+) + NADH(2-) + indole-3-acetate in the intracellular. Indole-3-acetaldehyde:NAD+ oxidoreductase (EC 1.2.1.3), encoded by NATL1_04241.
- 2 H(+) + NADH(2-) + (5-hydroxyindol-3-yl)acetate ⇌ (5-hydroxyindol-3-yl)acetaldehyde + H2O + NAD(+) in the intracellular. 5-Hydroxyindoleacetaldehyde:NAD+ oxidoreductase (EC 1.2.1.3), encoded by NATL1_04241.
- H(+) + (5-hydroxyindol-3-yl)acetate + hydrogen peroxide ⇌ (5-hydroxyindol-3-yl)acetaldehyde + H2O + dioxygen in the intracellular. 5-hydroxyindoleacetaldehyde:oxygen oxidoreductase (EC 1.2.3.1), encoded by NATL1_04241.

Genes: NATL1_04241, NATL1_06731

Subsystem: Tryptophan metabolism